iJO1366 (benit005/ADI_pathway): Murein Biosynthesis
Organism: Escherichia coli str. K-12 substr. MG1655
15 reactions and 10 genes.
The model file names no subsystems; reactions are grouped by the subsystem or pathway that their identifiers have in BiGG, VMH, KEGG or MetaCyc, so a group may be only a fragment of its pathway.

- 2 Undecaprenyl-diphospho-N-acetylmuramoyl-(N-acetylglucosamine)-L-ala-D-glu-meso-2,6-diaminopimeloyl-D-ala-D-ala [cytosol] => 2 H+ [cytosol] + Two linked disacharide pentapeptide murein units (uncrosslinked, middle of chain) [periplasm] + 2 Undecaprenyl diphosphate [cytosol]. Murein polymerizing transglycosylase, encoded by (mrcA and murJ) or (mrcB and murJ) or (murJ and pbpC). MetaNetX MNXR143249.
- Two linked disacharide pentapeptide murein units (uncrosslinked, middle of chain) => D-Alanine + Two disacharide linked murein units, pentapeptide crosslinked tetrapeptide (A2pm->D-ala) (middle of chain) in the periplasm. Murein crosslinking transpeptidase 1A:(A2pm->D-ala) (periplasm), encoded by ftsI or mrdA or mrcB or mrcA. MetaNetX MNXR101426.
- H2O + Two disacharide linked murein units, pentapeptide crosslinked tetrapeptide (A2pm->D-ala) (middle of chain) => D-Alanine + Two disacharide linked murein units, tetrapeptide corsslinked tetrapeptide (A2pm->D-ala) (middle of chain) in the periplasm. Murein D,D-carboxypeptidase (murein5px4p) (periplasm) (EC 3.4.16.4), encoded by dacA or dacB or dacC or dacD. MetaNetX MNXR143206.
- H2O + Two disacharide linked murein units, pentapeptide crosslinked tetrapeptide (A2pm->D-ala) (middle of chain) => D-Alanyl-D-alanine + Two disacharide linked murein units, tripeptide crosslinked tetrapeptide (A2pm->D-ala) (middle of chain) in the periplasm. Murein L,D-carboxypeptidase (murein5px4p) (periplasm) (EC 3.4.17.13), no gene assigned. MetaNetX MNXR143237.
- Two linked disacharide pentapeptide murein units (uncrosslinked, middle of chain) => D-Alanyl-D-alanine + Two disacharide linked murein units, pentapeptide corsslinked tripeptide (A2pm->A2pm) (middle of chain) in the periplasm. Murein crosslinking transpeptidase 1B:(A2pm->A2pm) (periplasm), encoded by mrcB or mrcA. MetaNetX MNXR143204.
- H2O + Two disacharide linked murein units, pentapeptide corsslinked tripeptide (A2pm->A2pm) (middle of chain) => D-Alanyl-D-alanine + Two disacharide linked murein units, tripeptide crosslinked tripeptide (A2pm->A2pm) (middle of chain) in the periplasm. Murein L,D-carboxypeptidase (murein5px3p) (periplasm) (EC 3.4.17.13), no gene assigned. MetaNetX MNXR143241.
- H2O + Two linked disacharide pentapeptide murein units (uncrosslinked, middle of chain) => D-Alanine + Two linked disacharide pentapeptide and tetrapeptide murein units (uncrosslinked, middle of chain) in the periplasm. Murein D,D-carboxypeptidase (murein5p5p) (periplasm) (EC 3.4.16.4), encoded by dacA or dacB or dacC or dacD. MetaNetX MNXR101431.
- H2O + Two linked disacharide pentapeptide and tetrapeptide murein units (uncrosslinked, middle of chain) => D-Alanine + Two linked disacharide tetrapeptide murein units (uncrosslinked, middle of chain) in the periplasm. Murein D,D-carboxypeptidase (murein5p4p) (periplasm) (EC 3.4.16.4), encoded by dacA or dacB or dacC or dacD. MetaNetX MNXR143208.
- H2O + Two linked disacharide tetrapeptide murein units (uncrosslinked, middle of chain) => D-Alanine + Two linked disacharide tetrapeptide and tripeptide murein units (uncrosslinked, middle of chain) in the periplasm. Murein L,D-carboxypeptidase (murein4p4p) (periplasm) (EC 3.4.17.13), no gene assigned. MetaNetX MNXR143238.
- H2O + Two linked disacharide tetrapeptide and tripeptide murein units (uncrosslinked, middle of chain) => D-Alanine + Two linked disacharide tripeptide murein units (uncrosslinked, middle of chain) in the periplasm. Murein L,D-carboxypeptidase (murein4p3p) (periplasm) (EC 3.4.17.13), no gene assigned. MetaNetX MNXR143240.
- H2O + Two linked disacharide pentapeptide murein units (uncrosslinked, middle of chain) => D-Alanyl-D-alanine + Two linked disacharide pentapeptide and tripeptide murein units (uncrosslinked, middle of chain) in the periplasm. Murein L,D-carboxypeptidase (murein5p5p) (periplasm) (EC 3.4.17.13), no gene assigned. MetaNetX MNXR143239.
- H2O + Two linked disacharide pentapeptide and tripeptide murein units (uncrosslinked, middle of chain) => D-Alanine + Two linked disacharide tetrapeptide and tripeptide murein units (uncrosslinked, middle of chain) in the periplasm. Murein D,D-carboxypeptidase (murein5p3p) (periplasm) (EC 3.4.16.4), encoded by dacA or dacB or dacC or dacD. MetaNetX MNXR143209.
- Two linked disacharide pentapeptide murein units (uncrosslinked, middle of chain) [periplasm] + Undecaprenyl-diphospho-N-acetylmuramoyl-(N-acetylglucosamine)-L-ala-D-glu-meso-2,6-diaminopimeloyl-D-ala-D-ala [cytosol] => H+ [cytosol] + Three linked disacharide pentapeptide murein units (uncrosslinked, middle of chain) [periplasm] + Undecaprenyl diphosphate [cytosol]. Murein polymerizing transglycosylase 2 (three linked units), encoded by (mrcA and murJ) or (mrcB and murJ) or (murJ and pbpC). MetaNetX MNXR143250.
- Three linked disacharide pentapeptide murein units (uncrosslinked, middle of chain) => 2 D-Alanine + Three disacharide linked murein units (pentapeptide crosslinked tetrapeptide (A2pm->D-ala) tetrapeptide corsslinked tetrapeptide (A2pm->D-ala)) (middle of chain) in the periplasm. Murein crosslinking transpeptidase 1A:(A2pm->D-ala) (periplasm), encoded by ftsI or mrdA or mrcA or mrcB. MetaNetX MNXR143205.
- H2O + Three disacharide linked murein units (pentapeptide crosslinked tetrapeptide (A2pm->D-ala) tetrapeptide corsslinked tetrapeptide (A2pm->D-ala)) (middle of chain) => D-Alanine + Three disacharide linked murein units (tetrapeptide crosslinked tetrapeptide (A2pm->D-ala) & tetrapeptide corsslinked tetrapeptide (A2pm->D-ala)) (middle of chain) in the periplasm. Murein D,D-carboxypeptidase (murein5px4px4p) (periplasm) (EC 3.4.16.4), encoded by dacA or dacB or dacC or dacD. MetaNetX MNXR143207.